AGORA2 Escherichia coli EC4013: Methionine and cysteine metabolism
Organism: Escherichia coli EC4013
30 reactions and 42 genes.

1. homoserine O-succinyltransferase (HSST), EC 2.3.1.46
   L-homoserine + Succinyl-CoA => CoA + O-Succinyl-L-homoserine  (cytosol)
   Genes: 1005529.3.5082.peg
   MetaNetX MNXR3051

2. O-succinylhomoserine lyase reversible (SHSL1r), EC 4.2.99.9
   L-cysteine + O-Succinyl-L-homoserine <=> L-cystathionine + H+ + Succinate  (cytosol)
   Genes: ECEC4013_RS01400 or WP_001301705.1
   MetaNetX MNXR15065

3. cystathionine b-lyase (CYSTL), EC 4.4.1.8
   L-cystathionine + H2O => L-homocysteine + Ammonium + Pyruvate  (cytosol)
   Genes: WP_001302355.1 or ECEC4013_RS06230
   MetaNetX MNXR93712

4. Adenosylhomocysteinase (AHC), EC 3.3.1.1
   S-Adenosyl-L-homocysteine + H2O <=> Adenosine + L-homocysteine  (cytosol)
   Genes: WP_000891621.1
   MetaNetX MNXR578

5. Cystathionine Beta-Synthase (CYSTS), EC 4.2.1.22
   L-homocysteine + L-serine => L-cystathionine + H2O  (cytosol)
   Genes: 1005529.3.3388_5.peg or 1005529.3.3394_7.peg
   Rhea 10115; KEGG R01290; MetaNetX MNXR97019

6. Methionine Synthase (METS), EC 2.1.1.13
   5-Methyltetrahydrofolate + L-homocysteine => H+ + L-methionine + 5,6,7,8-Tetrahydrofolate  (cytosol)
   Genes: 1005529.3.5088.peg
   Rhea 11175; KEGG R00946; MetaNetX MNXR101481

7. Methionine Adenosyltransferase (METAT), EC 2.5.1.6
   ATP + H2O + L-methionine => S-Adenosyl-L-methionine + phosphate + Diphosphate  (cytosol)
   Genes: ECEC4013_RS06550 or ECEC4013_RS32490
   Rhea 21083; KEGG R00177; MetaNetX MNXR101407

8. Methyltransferase (5MTHCYST), EC 2.1.1.-
   5 Methyltetrahydropteroyltri L glutamate + S-Adenosyl-L-homocysteine + H+ <=> S-Adenosyl-L-methionine + Tetrahydropteroyltri L glutamate  (cytosol)
   Genes: WP_000153906.1 or ECEC4013_RS01955
   MetaNetX MNXR29256

9. S-adenosyl-L-methionine:(S)-coclaurine-N-methyltransferase (AMETCMT)
   S-Adenosyl-L-methionine + (S)-Coclaurine <=> S-Adenosyl-L-homocysteine + H+ + (S)-N-Methylcoclaurine  (cytosol)
   Genes: WP_001286577.1 or ECEC4013_RS14285

10. S-adenosylhomocysteine nucleosidase reversible (AHCYSNS_r), EC 3.2.2.9
   S-Adenosyl-L-homocysteine + H2O <=> Adenine + S-Ribosyl-L-homocysteine  (cytosol)
   Genes: ECEC4013_RS22750 and ECEC4013_RS22750
   MetaNetX MNXR579

11. S-ribosylhomocysteine cleavage enzyme (RHCCE), EC 4.4.1.21
   S-Ribosyl-L-homocysteine => 4,5-dihydroxy-2,3-pentanedione + L-homocysteine  (cytosol)
   Genes: ECEC4013_RS07865 or WP_001130215.1
   MetaNetX MNXR4623

12. 5 methyltetrahydropteroyltriglutamate homocysteine S methyltransferase (MTHPTGHM), EC 2.1.1.14
   5 Methyltetrahydropteroyltri L glutamate + L-homocysteine => L-methionine + Tetrahydropteroyltri L glutamate  (cytosol)
   Genes: 1005529.3.4899_18.peg
   MetaNetX MNXR7613

13. methionine g lyase (METGL), EC 4.4.1.11
   H2O + L-methionine => 2-Oxobutanoate + Methanethiol + Ammonium  (cytosol)
   Genes: ECEC4013_RS12030
   MetaNetX MNXR83302

14. O-succinylhomoserine lyase (elimination), reversible (SHSL4r), EC 4.2.99.9
   H2O + O-Succinyl-L-homoserine <=> 2-Oxobutanoate + H+ + Ammonium + Succinate  (cytosol)
   Genes: ECEC4013_RS01400 or WP_001301705.1
   MetaNetX MNXR84197

15. L-methionine methanethiol-lyase (METML)
   L-methionine <=> 2-Aminobut-2-enoate + Methanethiol  (cytosol)
   Genes: ECEC4013_RS12030

16. L-methionine-S-oxide reductase, reversible (METSOXR1r), EC 1.8.4.13, 1.8.4.14
   L-Methionine Sulfoxide + Reduced thioredoxin <=> H2O + L-methionine + Oxidized thioredoxin  (cytosol)
   Genes: ECEC4013_RS24275
   MetaNetX MNXR83306

17. cysteine synthase (Thiosulfate) (CYSS3r), EC 2.5.1.47
   O-Acetyl-L-serine + Reduced thioredoxin + thiosulfate(2-) <=> Acetate + L-cysteine + H+ + Sulfite + Oxidized thioredoxin  (cytosol)
   Genes: ECEC4013_RS08870
   MetaNetX MNXR82091

18. Cysteine Desulfhydrase (CYSDS), EC 4.4.1.1
   L-cysteine + H2O => Hydrogen sulfide + Ammonium + Pyruvate  (cytosol)
   Genes: WP_001302355.1 or ECEC4013_RS06230
   MetaNetX MNXR82085

19. cysteine synthase (CYSS), EC 2.5.1.47
   O-Acetyl-L-serine + Hydrogen sulfide => Acetate + L-cysteine + H+  (cytosol)
   Genes: 1005529.3.3388_5.peg or 1005529.3.3394_7.peg
   MetaNetX MNXR30965

20. Cysteine Transaminase (CYSTA), EC 2.6.1.1, 2.6.1.3
   2-Oxoglutarate + L-cysteine <=> L-glutamate + 3-mercaptopyruvate  (cytosol)
   Genes: WP_000612040.1
   KEGG R00896; MetaNetX MNXR96990

21. 2-keto-4-methylthiobutyrate transamination (UNK3), EC 2.6.1.5, 2.6.1.57
   2-keto-4-methylthiobutyrate + L-glutamate => 2-Oxoglutarate + L-methionine  (cytosol)
   Genes: ECEC4013_RS20555
   KEGG R07396; MetaNetX MNXR95923

22. 3-Mercaptopyruvate:Cyanide Sulfurtransferase (HMR_6515), EC 2.8.1.2
   3-mercaptopyruvate + Sulfite => Pyruvate + thiosulfate(2-)  (cytosol)
   Genes: ECEC4013_RS19495 or WP_000951221.1
   Rhea 21743; KEGG R03105

23. 3-sulfolactate bisulfite-lyase (SLBSL)
   3-Sulfolactate <=> H+ + Pyruvate + Sulfite  (cytosol)
   Genes: WP_001237796.1 or ECEC4013_RS13460

24. 3-Mercaptolactate:NAD+ Oxidoreductase (MCLOR), EC 1.1.1.27
   3-Mercaptolactate + NAD+ <=> H+ + 3-mercaptopyruvate + NADH  (cytosol)
   Genes: ECEC4013_RS03335
   MetaNetX MNXR69411

25. 3-Mercaptopyruvate Sulfurtransferase (MCPST), EC 2.8.1.2
   hydrogen cyanide + 3-mercaptopyruvate => H+ + Pyruvate + thiocyanate  (cytosol)
   Genes: WP_000951221.1 or ECEC4013_RS19495
   KEGG R03106; MetaNetX MNXR101422

26. O-Acetyl-L-homoserine succinate-lyase (adding cysteine) (METB1), EC 2.5.1.48
   O-Acetyl-L-homoserine + L-cysteine => Acetate + L-cystathionine + H+  (cytosol)
   Genes: 1005529.3.5019.peg
   MetaNetX MNXR79604

27. S-adenosyl-L-methionine:S-adenosyl-L-methionine 3-amino-3-carboxypropyltransferase (AMTH3A3CPT)
   3 S-Adenosyl-L-methionine <=> 3 5-Methylthioadenosine + 4 H+ + Nicotianamine  (cytosol)
   Genes: ECEC4013_RS08870

28. RE3009C
   Phosphoadenosine phosphosulfate + Reduced thioredoxin => 2 H+ + adenosine 3,5-bismonophosphate(4-) + Sulfite + Oxidized thioredoxin  (cytosol)
   Genes: (ECEC4013_RS07515 and unknown gene) or (WP_000213028.1 or WP_000534648.1 or WP_000526515.1)
   MetaNetX MNXR83571

29. Serine acetyltransferase (EC 2.3.1.30) (SERATi)
   Acetyl-CoA + L-serine => O-Acetyl-L-serine + CoA  (cytosol)
   Genes: 1005529.3.2679_1.peg or 1005529.3.4605_1.peg or 1005529.3.670_4.peg
   MetaNetX MNXR4808

30. L-Serine Ammonia-Lyase Ec:4.3.1.17 (r0060)
   L-serine => Ammonium + Pyruvate  (cytosol)
   Genes: (WP_000622103.1 or WP_000624305.1) or ((ECEC4013_RS05745 or ECEC4013_RS07325 or ECEC4013_RS12665) and (ECEC4013_RS05745 or ECEC4013_RS07325 or ECEC4013_RS12665))
   MetaNetX MNXR84190